One subsystem of filtered-Reactions.tbl (DriesClose/Validation-PaRMMoSaHN), a genome-scale metabolic model of an organism or community that the file does not name: 5 reactions and 4 genes.

1. Isocitrate:NAD+ oxidoreductase (decarboxylating), EC 1.1.1.87, 1.1.1.286
   NAD + Isocitrate -> CO2 + NADH + 2-Oxoglutarate  (cytosol)
   Genes: MAHDIM_03780 or MAHDIM_06870

2. L-2-Aminoadipate:2-oxoglutarate aminotransferase, EC 2.6.1.39
   2-Oxoglutarate + L-2-Aminoadipate <-> L-Glutamate + 2-Oxoadipate  (cytosol)
   Genes: MAHDIM_00625 or MAHDIM_10410

3. (1R,2S)-1-hydroxybutane-1,2,4-tricarboxylate:NAD+ oxidoreductase (decarboxylating), EC 1.1.1.87, 1.1.1.286
   NAD + Homoisocitrate -> CO2 + NADH + 2-Oxoadipate  (cytosol)
   Genes: MAHDIM_03780 or MAHDIM_06870

4. Isocitrate:NAD+ oxidoreductase (decarboxylating), EC 1.1.1.87, 1.1.1.286
   NAD + D-threo-Isocitric acid -> CO2 + NADH + 2-Oxoglutarate  (cytosol)
   Genes: MAHDIM_03780 or MAHDIM_06870

5. Isocitrate:NAD+ oxidoreductase (decarboxylating), EC 1.1.1.87, 1.1.1.286
   NAD + D-erythro-Isocitric acid -> CO2 + NADH + 2-Oxoglutarate  (cytosol)
   Genes: MAHDIM_03780 or MAHDIM_06870

Subsystem: L-lysine biosynthesis IV